TCA cycle in an organism or community that the file does not name
Subsystem of SA_300T_an (abzuniga22/gem3), a genome-scale metabolic model of an organism or community that the file does not name. It holds 4 reactions and 7 genes.
The model file names no subsystems; reactions are grouped by the subsystem or pathway that their identifiers have in BiGG, VMH, KEGG or MetaCyc, so a group may be only a fragment of its pathway.

1. Pyruvate dehydrogenase (dihydrolipoamide dehydrogenase) reversible (PDHcr), EC 1.8.1, 1.8.1.4
   NAD+ + Dihydrolipoamide => H+ + NADH + Lipoamide  (cytosol)
   Genes: USA300HOU_1520 or USA300HOU_1039 or USA300HOU_0587

2. oxoglutarate dehydrogenase (lipoamide) (AKGDa), EC 1.2.4.2
   H+ + 2-Oxoglutarate + Lipoamide => CO2 + S-Succinyldihydrolipoamide  (cytosol)
   Genes: USA300HOU_1348

3. 2-oxoglutarate synthase (rev) (OOR3r), EC 1.2.7.3
   H+ + CO2 + Reduced ferredoxin + Succinyl-CoA <=> 2-Oxoglutarate + CoA + Oxidized ferredoxin  (cytosol)
   Genes: USA300HOU_1222 or USA300HOU_1221

4. pyruvate carboxylase (PC), EC 6.4.1.1
   ATP + Pyruvate + Bicarbonate => H+ + Phosphate + ADP + Oxaloacetate  (cytosol)
   Genes: USA300HOU_1052

Genes: USA300HOU_1520, USA300HOU_1039, USA300HOU_0587, USA300HOU_1222, USA300HOU_1221, USA300HOU_1052, USA300HOU_1348